EMBL GEMs Bordetella genomosp 13 AU7206, a genome-scale metabolic model of Bordetella genomosp 13 AU7206: subsystems with one or two reactions
The model file names no subsystems; reactions are grouped by the subsystem or pathway that their identifiers have in BiGG, VMH, KEGG or MetaCyc, so a group may be only a fragment of its pathway.

Benzoate degradation
- CoA + 3-Oxoadipyl-CoA -> Acetyl-CoA + Succinyl-CoA in the cytosol. 3-oxoadipyl-CoA thiolase (EC 2.3.1.174), encoded by WP_086078621.1 or WP_086078701.1 or WP_086079279.1.

Urea cycle and metabolism of amino groups
- 4-Aminobutanal + H2O + NADP+ -> 4-Aminobutanoate + 2 H+ + NADPH in the cytosol. 4-Aminobutyraldehyde:NAD+ oxidoreductase (EC 1.2.1.3), encoded by WP_086077053.1.

Aminosugars metabolism
- N-Acetyl-D-glucosamine 6-phosphate <-> N-Acetyl-D-glucosamine 1-phosphate in the cytosol. Phosphoacetylglucosamine mutase (EC 5.4.2.3), no gene assigned.

Carbohydrate Metabolism
- (S)-2-Acetolactate + H+ -> CO2 + R Acetoin in the cytosol. Acetolactate decarboxylase (EC 4.1.1.5), no gene assigned.

Propanoate metabolism
- ATP + CoA + Propionate (n-C3:0) -> AMP + Propanoyl-CoA + Diphosphate in the cytosol. Acetyl-CoA synthase (propionate) (EC 6.2.1.17), encoded by WP_086078722.1 or WP_086079610.1.
- CoA + NAD+ + (S)-Methylmalonate semialdehyde -> CO2 + NADH + Propanoyl-CoA in the cytosol. (S)-Methylmalonate semialdehyde:NAD+ oxidoreductase (CoA-propanoylating) (EC 1.2.1.27), encoded by WP_086077934.1 or WP_086079626.1.

Purine synthesis
- Adenosine + GTP -> AMP + GDP + H+ in the cytosol. Adenosine kinase, encoded by WP_086080260.1.
- Adenosine + DGTP -> AMP + DGDP + H+ in the cytosol. Adenosine kinase, encoded by WP_086080260.1.

Coenzymes and prosthetic groups
- 5-amino-1-(5-phospho-D-ribosyl)imidazole + H2O -> 4-Amino-5-hydroxymethyl-2-methylpyrimidine + Glycolaldehyde + 0.5 O2 + Phosphate in the cytosol. 4 amino 5 hydroxymethyl 2 methylpyrimidine synthetase, no gene assigned.

Purine metabolism (De novo)
- 5-amino-1-(5-phospho-D-ribosyl)imidazole + ATP + CO2 + H2O -> 5-amino-1-(5-phospho-D-ribosyl)imidazole-4-carboxylate + ADP + 2 H+ + Phosphate in the cytosol. Phosphoribosylaminoimidazole carboxylase  ATP dependent, encoded by WP_086079095.1 and WP_086079096.1.

IMP Biosynthesis
- 5-amino-1-(5-phospho-D-ribosyl)imidazole + CO2 <-> 5-amino-1-(5-phospho-D-ribosyl)imidazole-4-carboxylate + H+ in the cytosol. Phosphoribosylaminoimidazole carboxylase (EC 4.1.1.21), encoded by WP_086079096.1.

TCA cycle
- NAD+ + Dihydrolipoamide -> H+ + NADH + Lipoamide in the cytosol. Pyruvate dehydrogenase (dihydrolipoamide dehydrogenase) reversible (EC 1.8.1.4), encoded by WP_086079551.1.
- 2-Oxoglutarate + H+ + Lipoamide <-> CO2 + S Succinyldihydrolipoamide in the cytosol. Oxoglutarate dehydrogenase (lipoamide) (EC 1.2.4.2), encoded by WP_086079553.1.

Glycerolipid metabolism
- D-Glyceraldehyde + H+ + NADPH -> Glycerol + NADP+ in the cytosol. Alcohol dehydrogenase  glycerol  NADP (EC 1.1.1.72), encoded by WP_086078287.1 or WP_086080951.1.
- D-Glyceraldehyde + H2O + NAD+ -> (R)-Glycerate + 2 H+ + NADH in the cytosol. D-Glyceraldehyde dehydrogenase (EC 1.2.1.3), encoded by WP_086077053.1 or WP_086078802.1.

Redox Metabolism
- Formaldehyde + H2O + NAD+ -> Formate + 2 H+ + NADH in the cytosol. Aldehyde dehydrogenase  formaldehyde  NAD (EC 1.2.1.46), encoded by WP_086078802.1.

Alanine, aspartate and glutamate metabolism
- L-Aspartate + H+ -> L-Alanine + CO2 in the cytosol. Aspartate 4-decarboxylase (EC 4.1.1.12), encoded by WP_086077546.1.
- Pyruvate + L-Serine <-> L-Alanine + Hydroxypyruvate in the cytosol. Serine-pyruvate aminotransferase (EC 2.6.1.51), encoded by WP_086079612.1.

Glycine, serine and threonine metabolism
- Betaine aldehyde + H2O + NAD+ -> Glycine betaine + 2 H+ + NADH in the cytosol. Betaine-aldehyde dehydrogenase (EC 1.2.1.8), encoded by WP_086078802.1 or WP_086080054.1.

Alternate Carbon and Nitrogen source, Amines and Polyamines Metabolism
- Betaine aldehyde + H2O + NADP+ -> Glycine betaine + 2 H+ + NADPH in the cytosol. Betaine-aldehyde dehydrogenase (EC 1.2.1.8), encoded by WP_086078802.1 or WP_086080054.1.
- H2O + Choline sulfate -> Choline + H+ + Sulfate in the cytosol. CHOLINE-SULFATASE-RXN (EC 3.1.6.6), encoded by WP_086080440.1.

Transport, ABC system
- ATP [cytosol] + H2O [cytosol] + Choline sulfate [periplasm] -> ADP [cytosol] + H+ [cytosol] + Phosphate [cytosol] + Choline sulfate [cytosol]. Choline sulfate ABC transporter, no gene assigned.
- ATP [cytosol] + H2O [cytosol] + Urea [periplasm] -> ADP [cytosol] + H+ [cytosol] + Phosphate [cytosol] + Urea [cytosol]. Urea transport via ABC system (periplasm), encoded by WP_086077661.1 and WP_086077699.1 and WP_086078973.1 and WP_086080945.1 and WP_086080946.1.

cyanophycin metabolism
- 2 H2O + Cyanophycin (multi-Larginyl-poli [L--aspartic acid]) polimer (n+2) -> L-Arginine + L-Aspartate + Cyanophycin (multi-Larginyl-poli [L--aspartic acid]) polimer (n) in the cytosol. Cyanophycinase, no gene assigned.
- L-Arginine + L-Aspartate + 2 ATP + Cyanophycin (multi-Larginyl-poli [L--aspartic acid]) polimer (n) -> 2 ADP + 2 H+ + 2 Phosphate + Cyanophycin (multi-Larginyl-poli [L--aspartic acid]) polimer (n+2) in the cytosol. Cyanophycin sinthetase, encoded by WP_086079530.1.

Pyrimidine metabolism
- CTP + H+ + H2O -> Ammonium + UTP in the cytosol. DCTP deaminase (EC 3.5.4.13), encoded by WP_086077406.1.

Purine metabolism
- ATP + Deoxyguanosine -> ADP + DGMP + H+ in the cytosol. Deoxyguanosine kinase (EC 2.7.1.113, 2.7.1.145, 2.7.1.74), no gene assigned.

Phenylacetyl-CoA pathway
- CoA + 2 H2O + 1,2-Dihydroxy-1,2-dihydrophenylacetyl-CoA -> (3S)-3-Hydroxyadipyl-CoA + Acetyl-CoA + H+ + H2 in the cytosol. 1,2-Dihydroxy-1,2-dihydrophenylacetyl-CoA Hydratase/Isomerase/Ketothiolase complex, encoded by WP_086079279.1 and WP_086079455.1 and WP_086081004.1.

Pyrimidine catabolism
- 5,6-dihydrouracil + H2O -> H+ + N-Carbamoyl-beta-alanine in the cytosol. Dihydropyrimidinase (5,6-dihydrouracil) (EC 3.5.2.2), no gene assigned.
- 2 H+ + H2O + N-Carbamoyl-beta-alanine -> Beta-Alanine + CO2 + Ammonium in the cytosol. B-ureidopropionase (EC 3.5.1.6), encoded by WP_086079405.1.

Riboflavin metabolism
- GTP + 3 H2O -> Formate + 2 H+ + Diphosphate + 2 5 Diamino 6 hydroxy 4 5 phosphoribosylamino pyrimidine in the cytosol. GTP cyclohydrolase II, encoded by WP_086077512.1.
- H+ + H2O + 2 5 Diamino 6 hydroxy 4 5 phosphoribosylamino pyrimidine -> 5-Amino-6-(5'-phosphoribosylamino)uracil + Ammonium in the cytosol. Diaminohydroxyphosphoribosylaminopyrimidine deaminase, encoded by WP_086081222.1.

Fatty Acid Metabolism
- 3 H+ + Malonyl-CoA + 2 NADPH + Octadecanoate (n-C18:0) -> CO2 + CoA + H2O + 2 NADP+ + Arachidic acid in the cytosol. FAS200, no gene assigned.
- H+ + Malonyl-CoA -> Acetyl-CoA + CO2 in the cytosol. Malonyl-CoA Decarboxylase cytoplasmic (EC 4.1.1.9), encoded by WP_086080959.1.

Fructose and mannose metabolism
- D-Fructose 1-phosphate <-> Dihydroxyacetone phosphate + D-Glyceraldehyde in the cytosol. D Fructose 1 phosphate D glyceraldehyde 3 phosphate lyase (EC 4.1.2.13), encoded by WP_086079101.1.

Methane metabolism
- Formate + NAD+ -> CO2 + NADH in the cytosol. Formate dehydrogenase (EC 1.2.1.2), encoded by (WP_086076988.1 and WP_086080948.1) or (WP_086077714.1 and WP_086077715.1 and WP_086077716.1 and WP_086077717.1).

Energy Metabolism
- 2 Fe3+ [extracellular space] + Ubiquinol [cytosol] -> 2 Fe2+ [extracellular space] + 2 H+ [extracellular space] + Ubiquinone [cytosol]. Quinon:iron(III) oxidoreductase, no gene assigned.
- 3 H+ [cytosol] + NADH [cytosol] + Ubiquinone [cytosol] -> NAD+ [cytosol] + 2 H+ [extracellular space] + Ubiquinol [cytosol]. NADH dehydrogenase, encoded by WP_086079721.1.

Membrane bioenergetics
- FMN + H+ + NADPH -> NADP+ + Flavin mononucleotide reduced in the cytosol. FMN reductase  NADPH dependent, encoded by WP_086079331.1.

Photosynthesis
- H+ + NADP+ + 2 Reduced ferredoxin <-> NADPH + 2 Oxidized ferredoxin in the cytosol. Ferredoxin---NADP+ reductase (EC 1.18.1.2), no gene assigned.
- H+ + NADPH + 0.5 O2 -> H2O + NADP+ in the cytosol. Mehler reaction (EC 1.6.3.2), encoded by WP_086079966.1.

Galactose metabolism
- Alpha-D-Galactose 1-phosphate + H+ + UTP <-> Diphosphate + UDPgalactose in the cytosol. Galactose 1 phosphate uridylyltransferase (EC 2.7.7.64), no gene assigned.

Glutathione metabolism
- 2 Reduced glutathione + Hydrogen peroxide -> Oxidized glutathione + 2 H2O in the cytosol. Glutathione peridoxase (EC 1.11.1.9), encoded by WP_086077999.1.
- ATP + 2 H2O + 5-Oxoproline -> ADP + L-Glutamate + H+ + Phosphate in the cytosol. 5-Oxoproline amidohydrolase (ATP-hydrolysing) (ir) (EC 3.5.2.9), encoded by WP_086076765.1 or WP_086081090.1.

Terpenoid backbone biosynthesis
- Hydroxymethylglutaryl CoA -> Acetoacetate + Acetyl-CoA in the cytosol. Hydroxymethylglutaryl-CoA lyase (EC 4.1.3.4), encoded by WP_086077239.1 or WP_086080541.1.

Channel-type facilitator
- Potassium [cytosol] + H+ [extracellular space] -> H+ [cytosol] + Potassium [extracellular space]. Potassium transport out via proton antiport, encoded by WP_086079194.1 or WP_086079196.1 or WP_086080895.1.

Polyprenyl Metabolism
- 2-C-methyl-D-erythritol 2,4-cyclodiphosphate + H+ -> 1-hydroxy-2-methyl-2-(E)-butenyl 4-diphosphate + H2O in the cytosol. 2C-methyl-D-erythritol 2,4 cyclodiphosphate dehydratase, encoded by WP_086078476.1.

Inositol phosphate metabolism
- D-Glucose 6-phosphate -> 1D-myo-Inositol 1-phosphate in the cytosol. Myo Inositol 1 phosphate synthase (EC 5.5.1.4), encoded by WP_086081230.1.

1 2 Propanediol Catabolism
- CoA + NAD+ + Propanal <-> H+ + NADH + Propanoyl-CoA in the cytosol. Methylmalonate-semialdehyde dehydrogenase (propanol) (EC 1.2.1.87), encoded by WP_086077934.1.

Inositol Metabolism
- CoA + Malonate semialdehyde + NAD+ -> Acetyl-CoA + CO2 + NADH in the cytosol. Methylmalonate-semialdehyde dehydrogenase (malonic semialdehyde) (EC 1.2.1.27), encoded by WP_086077429.1 or WP_086077934.1.

Sugar Metabolism
- Maltoheptaose -> Maltooligosyltrehalose in the cytosol. MOTS, encoded by WP_086077901.1.
- H2O + Maltooligosyltrehalose -> Maltopentaose + Trehalose in the cytosol. MOTH, no gene assigned.

NAD Metabolism
- ATP + Deamino-NAD+ + L-Glutamine + H2O -> AMP + L-Glutamate + H+ + NAD+ + Diphosphate in the cytosol. Nicotinate-mononucleotide adenylyltransferase (EC 6.3.5.1), encoded by WP_086077030.1 or WP_086078148.1.
- Phosphate + N Ribosylnicotinamide C11H15N2O5 <-> H+ + Nicotinamide + Alpha-D-Ribose 1-phosphate in the cytosol. Purine nucleoside phosphorylase (EC 2.4.2.1), no gene assigned.

Other
- H+ + Ammonia <-> Ammonium in the cytosol. Ammomnium proton dissociation, spontaneous (no gene).

Biomass and maintenance functions
- ATP + H2O -> ADP + H+ + Phosphate in the cytosol. Nucleoside-triphosphatase (ATP) (EC 3.6.4.9), encoded by WP_086079053.1 or WP_086079464.1 or WP_086079864.1.
- ATP + H2O -> ADP + H+ + Phosphate in the cytosol. ATP maintenance requirement (EC 3.6.1.15, 3.6.1.3, 3.6.1.5), spontaneous (no gene).

Amino Acid Metabolism
- N2-Acetyl-L-ornithine + L-Glutamate <-> N-Acetyl-L-glutamate + Ornithine in the cytosol. Ornithine transacetylase (EC 2.3.1.35), encoded by WP_086080101.1 or WP_086080306.1.

Gluconeogenesis
- H+ + Pyruvate + Lipoamide -> CO2 + S-Acetyldihydrolipoamide in the cytosol. Pyruvate dehydrogenase (lipoamide) (EC 1.2.4.1), encoded by WP_086078117.1.
- CoA + S-Acetyldihydrolipoamide <-> Acetyl-CoA + Dihydrolipoamide in the cytosol. Pyruvate dehydrogenase (dihydrolipoamide) reversible (EC 2.3.1.12), encoded by WP_086078116.1.

Respiration
- ATP + Diphosphate -> ADP + Inorganic triphosphate in the cytosol. Polyphosphate kinase, encoded by WP_086080554.1 or WP_086081082.1.
- ATP + Phosphate -> ADP + Diphosphate in the cytosol. Polyphosphate kinase, encoded by WP_086080554.1.

Vitamin B6 metabolism
- O2 + Pyridoxine -> Hydrogen peroxide + Pyridoxal in the cytosol. Pyridoxine oxidase (EC 1.4.3.5), encoded by WP_086079965.1.

Pyridoxine Metabolism
- 2 Hydrogen peroxide + Pyridoxamine -> 2 H2O + Ammonium + 0.5 O2 + Pyridoxal in the cytosol. Pyridoxal oxidase (EC 1.4.3.5), encoded by WP_086079965.1.

Oxidoreduction of electron transfer metabolites
- H+ + NADPH + Succinyl-CoA <-> CoA + NADP+ + Succinic semialdehyde in the cytosol. Succinyl-coA reductase (NADPH) (EC 1.2.1.76), encoded by WP_086078688.1.

SUCC transport
- ATP [cytosol] + H2O [cytosol] + Succinate [extracellular space] -> ADP [cytosol] + H+ [cytosol] + Phosphate [cytosol] + Succinate [cytosol]. Succinate transport via ABC system, encoded by WP_086076928.1.

Cofactor and Prosthetic Group Metabolism
- Hydrogen peroxide + Reduced thioredoxin -> 2 H2O + Oxidized thioredoxin in the cytosol. Hydrogen peroxide reductase (thioredoxin) (EC 1.11.1.16), encoded by (WP_086078525.1 and WP_086079365.1) or (WP_086079177.1 and WP_086079365.1).

ATP-driven transport
- ATP [cytosol] + H2O [cytosol] + L-Threonine [extracellular space] -> ADP [cytosol] + H+ [cytosol] + Phosphate [cytosol] + L-Threonine [cytosol]. L-threonine transport via ABC system, encoded by WP_086077849.1 and WP_086077863.1 and WP_086077864.1 and WP_086077865.1 and WP_086077866.1.

Thiamine metabolism
- H2O + Thiamin -> 4-Amino-5-hydroxymethyl-2-methylpyrimidine + 4-Methyl-5-(2-hydroxyethyl)-thiazole + H+ in the cytosol. Thiaminase (EC 3.5.99.2), no gene assigned.

Tryptophan metabolism
- 2-Oxoglutarate + L-Tryptophan <-> L-Glutamate + Indolepyruvate in the cytosol. Tryptophan transaminase (EC 2.6.1.27), encoded by WP_086079596.1 or WP_086079854.1 or WP_086080133.1 or WP_086080658.1.